Pathway: Sulfur cycle - Mangrovibacter phragmitis
KEGG pathway mphg01320
Organism: Mangrovibacter phragmitis (Prokaryotes > Bacteria > Enterobacteria > Mangrovibacter)
The steps and any description are KEGG's general ones. This genome's genes are matched to them by orthology.
Class: Pathway map

Assimilatory sulfate reduction, sulfate => H2S (module M00176, complete in this genome)
Step 1: Sulfate => Adenylyl sulfate. ATP + Sulfate <=> Diphosphate + Adenylyl sulfate (R00529, EC 2.7.7.4). Catalysed by sulfate adenylyltransferase subunit 1: cysN (MPHASIOC01_003183); sulfate adenylyltransferase subunit 2: cysD (MPHASIOC01_003184).
Step 2: Adenylyl sulfate => 3'-Phosphoadenylyl sulfate. ATP + Adenylyl sulfate <=> ADP + 3'-Phosphoadenylyl sulfate (R00509, EC 2.7.1.25). Catalysed by adenylylsulfate kinase: cysC (MPHASIOC01_003182).
Step 3: 3'-Phosphoadenylyl sulfate => Sulfite. Thioredoxin + 3'-Phosphoadenylyl sulfate <=> Thioredoxin disulfide + Sulfite + Adenosine 3',5'-bisphosphate (R02021, EC 1.8.4.8). Catalysed by phosphoadenosine phosphosulfate reductase: cysH (MPHASIOC01_003189).
Step 4: Sulfite => Hydrogen sulfide. Hydrogen sulfide + 3 NADP+ + 3 H2O <=> Sulfite + 3 NADPH + 3 H+ (R00858, EC 1.8.1.2). Catalysed by sulfite reductase (NADPH) flavoprotein alpha-component: cysJ (MPHASIOC01_003191); sulfite reductase (NADPH) hemoprotein beta-component: cysI (MPHASIOC01_003190).

Further reactions
  Hydrogen sulfide => L-Cysteine. O-Acetyl-L-serine + Hydrogen sulfide <=> L-Cysteine + Acetate (R00897, EC 2.5.1.47). Catalysed by cysteine synthase: MPHASIOC01_004165.
  Links Tetrathionate and Thiosulfate. Tetrathionate + 2 e- <=> 2 Thiosulfate (R10150). Catalysed by tetrathionate reductase subunit A: ttrA (MPHASIOC01_003368); tetrathionate reductase subunit B: ttrB (MPHASIOC01_003366); tetrathionate reductase subunit C: ttrC (MPHASIOC01_003367).

Other genes on the map
  MPHASIOC01_003432: TQO small subunit DoxD [K05908; EC 1.8.5.2]

Modules complete in this genome
  Cysteine biosynthesis, serine => cysteine (M00021)
  Assimilatory sulfate reduction, sulfate => H2S (M00176)
